KBase model GCF_000196395.1: Streptomycin biosynthesis
Organism: Aeromonas salmonicida subsp. salmonicida A449
6 reactions and 5 genes.
The model file names no subsystems; reactions are grouped by the subsystem or pathway that their identifiers have in BiGG, VMH, KEGG or MetaCyc, so a group may be only a fragment of its pathway.

- Glucose-1-phosphate + TTP ⇌ PPi + dTDPglucose in the cytosol. dTTP:alpha-D-glucose-1-phosphate thymidylyltransferase (EC 2.7.7.24), encoded by ASA_RS07225. KEGG R02328.
- dTDPglucose → H2O + dTDP-4-oxo-6-deoxy-D-glucose in the cytosol. dTDPglucose 4,6-hydro-lyase (EC 4.2.1.46), encoded by ASA_RS07215. KEGG R06513.
- dTDP-4-oxo-6-deoxy-D-glucose → dTDP-4-oxo-L-rhamnose in the cytosol. dTDP-4-dehydro-6-deoxy-D-glucose 3,5-epimerase (EC 5.1.3.13), no gene assigned. KEGG R06514.
- NADP + dTDP-rhamnose ⇌ NADPH + H+ + dTDP-4-oxo-L-rhamnose in the cytosol. dTDP-6-deoxy-L-mannose:NADP+ 4-oxidoreductase (EC 1.1.1.133), encoded by ASA_RS07220. KEGG R02777.
- H2O + Inositol 3-phosphate → Phosphate + L-Inositol in the cytosol. 1D-myo-Inositol 3-phosphate phosphohydrolase (EC 3.1.3.25), encoded by ASA_RS13215. KEGG R01187.
- ATP + D-Glucose ⇌ ADP + H+ + D-glucose-6-phosphate in the cytosol. ATP:D-glucose 6-phosphotransferase (EC 2.7.1.1, 2.7.1.2), encoded by ASA_RS06725. KEGG R00299.

Genes: ASA_RS07215, ASA_RS07225, ASA_RS13215, ASA_RS06725, ASA_RS07220